Phosphatidylcholine Biosynthesis PC(14:0/20:4(8Z,11Z,14Z,17Z)) (SMP0080448, PW081464)

Organism: Bos taurus
Category: Metabolic
Propagated by homology from PW015105

Summary:
Phosphatidylcholines (PC) are a class of phospholipids that incorporate a phosphocholine headgroup into a diacylglycerol backbone. They are the most abundant phospholipid in eukaryotic cell membranes and has both structural and signalling roles. In eukaryotes, there exist two phosphatidylcholine biosynthesis pathways: the Kennedy pathway and the methylation pathway. The Kennedy pathway begins with the direct phosphorylation of free choline into phosphocholine followed by conversion into CDP-choline and subsequently phosphatidylcholine. It is the major synthesis route in animals. The methylation pathway involves the 3 successive methylations of phosphatidylethanolamine to form phosphatidylcholine. The first reaction of the Kennedy pathway involves the cytosol-localized enzyme choline/ethanolamine kinase catalyzing the conversion of choline into phosphocholine. Second, choline-phosphate cytidylyltransferase, localized to the endoplasmic reticulum membrane, catalyzes the conversion of phosphocholine to CDP-choline. Last, choline/ethanolaminephosphotransferase catalyzes phosphatidylcholine biosynthesis from CDP-choline. It requires either magnesium or manganese ions as cofactors. A parallel Kennedy pathway forms phosphatidylethanolamine from ethanolamine - the only difference being a different enzyme, ethanolamine-phosphate cytidylyltransferase, catalyzing the second step. Phosphatidylethanolamine is also synthesized from phosphatidylserine in the mitochondrial membrane by phosphatidylserine decarboxylase. Phosphatidylethanolamine funnels into the methylation pathway in which phosphatidylethanolamine N-methyltransferase (PEMT) then catalyzes three sequential N-methylation steps to convert phosphatidylethanolamine to phosphatidylcholine. PEMT uses S-adenosyl-L-methionine as a methyl donor.

Proteins:
Phosphatidylethanolamine N-methyltransferase (PEMT, Q7YRH6); Phosphatidylserine decarboxylase proenzyme, mitochondrial (PISD, Q58DH2); Ethanolamine-phosphate cytidylyltransferase (PCYT2, Q5EA75); Choline kinase alpha (CHKA, F1MI39); Ethanolaminephosphotransferase 1 (SELENOI, Q17QM4)

Metabolites:
Adenosine diphosphate; Adenosine triphosphate; CDP-Choline; CDP-Ethanolamine; Carbon dioxide; Choline; Cytidine monophosphate; Cytidine triphosphate; DG(14:0/20:4(8Z,11Z,14Z,17Z)/0:0); Ethanolamine; Hydrogen Ion; O-Phosphoethanolamine; PC(14:0/20:4(8Z,11Z,14Z,17Z)); PE(14:0/20:4(8Z,11Z,14Z,17Z)); PE-NMe(14:0/20:4(8Z,11Z,14Z,17Z)); PE-NMe2(14:0/20:4(8Z,11Z,14Z,17Z)); PS(14:0/20:4(8Z,11Z,14Z,17Z)); Phosphorylcholine; Pyrophosphate; S-Adenosylhomocysteine; S-Adenosylmethionine

Reactions:
1. PS(14:0/20:4(8Z,11Z,14Z,17Z)) => Carbon dioxide + PE(14:0/20:4(8Z,11Z,14Z,17Z)); catalyst: Phosphatidylserine decarboxylase proenzyme, mitochondrial (PISD)
2. Transport: PE(14:0/20:4(8Z,11Z,14Z,17Z)) [Endoplasmic Reticulum Membrane] => PE(14:0/20:4(8Z,11Z,14Z,17Z)) [Mitochondrial membrane]
3. Transport: PE(14:0/20:4(8Z,11Z,14Z,17Z)) [Mitochondrial Inner Membrane] => PE(14:0/20:4(8Z,11Z,14Z,17Z)) [Mitochondrial membrane]
4. PE(14:0/20:4(8Z,11Z,14Z,17Z)) + S-Adenosylmethionine => S-Adenosylhomocysteine + PE-NMe(14:0/20:4(8Z,11Z,14Z,17Z)); catalyst: Phosphatidylethanolamine N-methyltransferase (PEMT)
5. S-Adenosylmethionine + PE-NMe(14:0/20:4(8Z,11Z,14Z,17Z)) => PE-NMe2(14:0/20:4(8Z,11Z,14Z,17Z)) + S-Adenosylhomocysteine; catalyst: Phosphatidylethanolamine N-methyltransferase (PEMT); EC 2.1.1.71
6. PE-NMe2(14:0/20:4(8Z,11Z,14Z,17Z)) + S-Adenosylmethionine => S-Adenosylhomocysteine + PC(14:0/20:4(8Z,11Z,14Z,17Z)); catalyst: Phosphatidylethanolamine N-methyltransferase (PEMT); EC 2.1.1.71
7. Transport: PC(14:0/20:4(8Z,11Z,14Z,17Z)) [Endoplasmic Reticulum Membrane] => PC(14:0/20:4(8Z,11Z,14Z,17Z)) [Mitochondrial membrane]
8. Ethanolamine + Adenosine triphosphate => Adenosine diphosphate + Hydrogen Ion + O-Phosphoethanolamine; catalyst: Choline kinase alpha (CHKA); EC 2.7.1.82
9. Cytidine triphosphate + O-Phosphoethanolamine => CDP-Ethanolamine + Pyrophosphate; catalyst: Ethanolamine-phosphate cytidylyltransferase (PCYT2); EC 2.7.7.14
10. CDP-Ethanolamine + DG(14:0/20:4(8Z,11Z,14Z,17Z)/0:0) => Cytidine monophosphate + PE(14:0/20:4(8Z,11Z,14Z,17Z)); catalyst: Ethanolaminephosphotransferase 1 (SELENOI)
11. Choline + Adenosine triphosphate => Adenosine diphosphate + Phosphorylcholine; catalyst: Choline kinase alpha (CHKA)
12. Cytidine triphosphate + Phosphorylcholine => CDP-Choline + Pyrophosphate; catalyst: Ethanolamine-phosphate cytidylyltransferase (PCYT2); EC 2.7.7.15
13. DG(14:0/20:4(8Z,11Z,14Z,17Z)/0:0) + CDP-Choline => Cytidine monophosphate + Hydrogen Ion + PC(14:0/20:4(8Z,11Z,14Z,17Z)); catalyst: Ethanolaminephosphotransferase 1 (SELENOI)